Path2Models BMID000000140769: Purine metabolism
Organism: Shigella flexneri 2a str. 2457T
103 reactions and 136 genes.
The model assigns no subsystems; reactions are grouped by the KEGG pathway of their KEGG reaction, so a group may be only a fragment of its pathway. Arrows are two-way because the pipeline did not curate directions.

1. ATP:pyruvate 2-O-phosphotransferase (MNXR4545_i), EC 2.7.1.40
   pyruvate + ATP <-> H(+) + ADP + phosphoenolpyruvate  (intracellular)
   Genes: S1838 or S1930 or S2736 or S1646 or MetaCyc_PYKA_MONOMER or MetaCyc_PYKF_MONOMER

2. GTP:pyruvate 2-O-phosphotransferase (MNXR59149_i), EC 2.7.1.40
   H(+) + pyruvate + GTP <-> H(+) + GDP(2-) + phosphoenolpyruvate  (intracellular)
   Genes: S1838 or S1930 or S2736

3. 2'-Deoxyguanosine 5'-diphosphate:oxidized-thioredoxin 2'-oxidoreductase (MNXR55888_i), EC 1.17.4.1
   thioredoxin + GDP(2-) <-> thioredoxin disulfide + H2O + dGDP  (intracellular)
   Genes: S2449 or S2450 or S2889 or S2890 or MetaCyc_NRDF_MONOMER or MetaCyc_NRDE_MONOMER or MetaCyc_NRDB_MONOMER or MetaCyc_NRDA_MONOMER

4. ATP:dGMP phosphotransferase (MNXR55214_i), EC 2.7.4.12, 2.7.4.8
   dGDP + ADP <-> ATP + dGMP(2-)  (intracellular)
   Genes: S4081 or MetaCyc_GMK_MONOMER

5. 2'-Deoxyguanosine 5'-monophosphate phosphohydrolase (MNXR3881_i), EC 3.1.3.2, 3.1.3.31, 3.1.3.5, 3.1.3.6, 3.6.1.11
   H2O + dGMP(2-) <-> 2'-deoxyguanosine + phosphate  (intracellular)
   Genes: S0432 or S2502 or S2960 or S4677

6. Deoxyguanosine:orthophosphate ribosyltransferase (MNXR4525_i), EC 2.4.2.1, 2.4.2.4
   guanine + 2-deoxy-alpha-D-ribose 1-phosphate(2-) <-> 2'-deoxyguanosine + phosphate  (intracellular)
   Genes: S4687

7. dGTP triphosphohydrolase (MNXR3905_i), EC 3.1.5.1
   H2O + dGTP(3-) <-> H(+) + triphosphate(4-) + 2'-deoxyguanosine  (intracellular)
   Genes: S0155 or S2015 or MetaCyc_DGT_MONOMER

8. ATP:deoxyguanosine 5'-phosphotransferase (MNXR1527_i), EC 2.7.1.113, 2.7.1.74
   H(+) + dGMP(2-) + ADP <-> ATP + 2'-deoxyguanosine  (intracellular)
   Genes: S0432 or S2502 or S2960 or S4677

9. 2'-Deoxyguanosine 5'-triphosphate diphosphohydrolase (MNXR3894_i), EC 3.5.4.25, 3.6.1.-, 3.6.1.19, 3.6.1.23, 3.6.1.55, 3.6.1.56
   H2O + dGTP(3-) <-> H(+) + diphosphate(3-) + dGMP(2-)  (intracellular)
   Genes: S3149 or MetaCyc_MUTT_MONOMER

10. 5-phosphoribosylamine:diphosphate phospho-alpha-D-ribosyltransferase (glutamate-amidating) (MNXR55597_i), EC 2.4.2.14
   H2O + L-glutamine zwitterion + 5-phosphoribosyl diphosphate <-> diphosphate(3-) + 5-phosphonato-D-ribosylaminium(1-) + L-glutamate  (intracellular)
   Genes: S2523 or MetaCyc_PURF_MONOMER

11. Xanthosine-5'-phosphate:L-glutamine amido-ligase (AMP-forming) (MNXR32727_i), EC 6.3.4.1, 6.3.5.2
   H2O + 5'-xanthylate(2-) + ATP + L-glutamine zwitterion <-> 2 H(+) + diphosphate(3-) + GMP(3-) + AMP + L-glutamate  (intracellular)
   Genes: S2725 or MetaCyc_GUAA_MONOMER or MetaCyc_HISH_MONOMER

12. 5'-Phosphoribosylformylglycinamide:L-glutamine amido-ligase (ADP-forming) (MNXR55855_i), EC 6.3.5.3
   H2O + ATP + L-glutamine zwitterion + N(2)-formyl-N(1)-(5-phospho-D-ribosyl)glycinamide(2-) <-> H(+) + 2-(Formamido)-N1-(5-prime-phosphoribosyl)acetamidine + ADP + L-glutamate + phosphate  (intracellular)
   Genes: S2776 or MetaCyc_PURL_MONOMER

13. 2-(Formamido)-N1-(5-phosphoribosyl)acetamidine cyclo-ligase (ADP-forming) (MNXR55853_i), EC 6.3.3.1
   H(+) + ATP + 2-(Formamido)-N1-(5-prime-phosphoribosyl)acetamidine <-> H(+) + 5-amino-1-(5-phosphonato-D-ribosyl)imidazol-3-ium + ADP + phosphate  (intracellular)
   Genes: S2692 or MetaCyc_PURM_MONOMER

14. 5-amino-1-(5-phospho-D-ribosyl)imidazole:carbon-dioxide ligase (ADP-forming) (MNXR590_i), EC 6.3.4.18
   2 H(+) + 5-carboxylatoamino-1-(5-O-phosphonato-D-ribosyl)imidazole(3-) + ADP + phosphate <-> ATP + 5-amino-1-(5-phosphonato-D-ribosyl)imidazol-3-ium + bicarbonate  (intracellular)
   Genes: S0461 or MetaCyc_PURK_MONOMER

15. inosine-5'-phosphate:NADP+ oxidoreductase (aminating) (MNXR2787_i), EC 1.6.6.8, 1.7.1.7
   2 H(+) + GMP(3-) + NADPH <-> IMP(2-) + NH4(+) + NADP(+)  (intracellular)
   Genes: S0103 or MetaCyc_GUAC_MONOMER

16. IMP:L-aspartate ligase (GDP-forming) (MNXR54990_i), EC 6.3.4.4
   H(+) + IMP(2-) + L-aspartate(1-) + GTP <-> 2 H(+) + GDP(2-) + N(6)-(1,2-dicarboxylatoethyl)-AMP(4-) + phosphate  (intracellular)
   Genes: S4600 or MetaCyc_PURA_MONOMER

17. N6-(1,2-dicarboxyethyl)AMP AMP-lyase (fumarate-forming) (MNXR514_i), EC 4.3.2.2
   AMP + fumarate(2-) <-> N(6)-(1,2-dicarboxylatoethyl)-AMP(4-)  (intracellular)
   Genes: S1233 or MetaCyc_PURB_MONOMER

18. ATP:GMP phosphotransferase (MNXR55568_i), EC 2.7.4.8
   H(+) + GMP(3-) + ATP <-> GDP(2-) + ADP  (intracellular)
   Genes: S4081 or MetaCyc_GMK_MONOMER

19. guanosine-3',5'-bis(diphosphate) 3'-diphosphohydrolase (MNXR55843_i), EC 3.1.7.2
   H(+) + guanosine 3',5'-bis(diphosphate) + H2O <-> diphosphate(3-) + GDP(2-)  (intracellular)
   Genes: S4079 or MetaCyc_SPOT_MONOMER

20. polyribonucleotide:phosphate guanylyltransferase (MNXR59154_i), EC 2.7.7.8
   A 3'-phosphopolynucleotide + phosphate <-> GDP(2-) + A 3'-phosphopolynucleotide  (intracellular)
   Genes: S3422

21. polyribonucleotide:phosphate adenylyltransferase (MNXR59152_i), EC 2.7.7.8
   A 3'-phosphopolynucleotide + phosphate <-> A 3'-phosphopolynucleotide + ADP  (intracellular)
   Genes: S3422

22. ATP:polynucleotide adenylyltransferase (MNXR59150_i), EC 2.7.7.19, 2.7.7.48, 2.7.7.6
   ATP + A 3'-phosphopolynucleotide <-> diphosphate(3-) + A 3'-phosphopolynucleotide  (intracellular)
   Genes: S3674 or S3675 or S4080 or S4435

23. GTP:RNA guanylyltransferase (DNA-directed) (MNXR59156_i), EC 2.7.7.48, 2.7.7.6
   A 3'-phosphopolynucleotide + GTP <-> diphosphate(3-) + A 3'-phosphopolynucleotide  (intracellular)
   Genes: S3674 or S3675 or S4080 or S4435

24. ATP diphosphate-lyase (cyclizing; 3',5'-cyclic-AMP-forming) (MNXR485_i), EC 4.6.1.1
   ATP <-> diphosphate(3-) + 3',5'-cyclic AMP(1-)  (intracellular)
   Genes: S3878 or MetaCyc_CYAA_MONOMER

25. Deoxyadenosine 5'-triphosphate:DNA deoxynucleotidyltransferase (DNA-directed) (MNXR14582_i), EC 2.7.7.7
   diphosphate(3-) + DNA <-> dATP + DNA  (intracellular)
   Genes: S0177 or S0209 or S0422 or S0663 or S1183 or S1918 or S3813 or S4008 or S4491 or S4675

26. 2'-Deoxyadenosine 5'-triphosphate:oxydized-thioredoxin 2'-oxidoreductase (MNXR4645_i), EC 1.17.4.2
   thioredoxin + ATP <-> thioredoxin disulfide + H2O + dATP  (intracellular)
   Genes: S4514

27. ATP:dADP phosphotransferase (MNXR55765_i), EC 2.7.4.6
   ATP + dADP <-> dATP + ADP  (intracellular)
   Genes: S2736 or S1838 or S1930 or MetaCyc_NDK_MONOMER

28. dATP:pyruvate 2-O-phosphotransferase (MNXR59224_i), EC 2.7.1.40
   pyruvate + dATP <-> H(+) + dADP + phosphoenolpyruvate  (intracellular)
   Genes: S1838 or S1930 or S2736

29. 2'-Deoxyadenosine 5'-diphosphate:oxidized-thioredoxin 2'-oxidoreductase (MNXR55886_i), EC 1.17.4.1
   thioredoxin + ADP <-> thioredoxin disulfide + H2O + dADP  (intracellular)
   Genes: S2449 or S2450 or S2889 or S2890 or MetaCyc_NRDE_MONOMER or MetaCyc_NRDF_MONOMER or MetaCyc_NRDB_MONOMER or MetaCyc_NRDA_MONOMER

30. ATP:dAMP phosphotransferase (MNXR55198_i), EC 2.7.4.11, 2.7.4.3
   dADP + ADP <-> ATP + dAMP  (intracellular)
   Genes: S0426

31. 2'-Deoxyadenosine 5'-monophosphate phosphohydrolase (MNXR3879_i), EC 3.1.3.5
   H2O + dAMP <-> 2'-deoxyadenosine + phosphate  (intracellular)
   Genes: S0432 or S2502 or S2960 or S4677

32. Deoxyadenosine aminohydrolase (MNXR1403_i), EC 3.5.4.17, 3.5.4.4
   H(+) + H2O + 2'-deoxyadenosine <-> NH4(+) + 2'-deoxyinosine  (intracellular)
   Genes: S1780 or MetaCyc_ADD_MONOMER

33. Deoxyinosine:orthophosphate ribosyltransferase (MNXR4527_i), EC 2.4.2.1, 2.4.2.4
   hypoxanthine + 2-deoxy-alpha-D-ribose 1-phosphate(2-) <-> phosphate + 2'-deoxyinosine  (intracellular)
   Genes: S4687 or MetaCyc_DEOD_MONOMER

34. Ureidoglycine aminohydrolase (MNXR59879_i), EC 3.5.3.-, 3.5.3.9
   H2O + (S)-2-ureidoglycine <-> NH4(+) + (-)-ureidoglycolate  (intracellular)
   Genes: S0457

35. allantoate amidinohydrolase (decarboxylating) (MNXR56553_i), EC 3.5.3.9
   2 H(+) + H2O + allantoate <-> CO(2) + NH4(+) + (S)-2-ureidoglycine  (intracellular)
   Genes: S0458

36. (S)-ureidoglycolate amidohydrolase (decarboxylating) (MNXR5248_i), EC 3.5.3.19
   2 H(+) + H2O + (-)-ureidoglycolate <-> CO(2) + 2 NH4(+) + glyoxylate  (intracellular)
   Genes: S0451

37. ATP:carbamate phosphotransferase (MNXR1064_i), EC 2.7.2.2
   2 H(+) + carbamoyl phosphate(2-) + ADP <-> CO(2) + NH4(+) + ATP  (intracellular)
   Genes: S0460 or MetaCyc_ARCC_MONOMER

38. Adenosine aminohydrolase (MNXR466_i), EC 3.5.4.4
   H(+) + H2O + adenosine <-> NH4(+) + inosine  (intracellular)
   Genes: S1780 or MetaCyc_DEOD_MONOMER or MetaCyc_ADD_MONOMER

39. ATP:inosine 5'-phosphotransferase (MNXR3111_i), EC 2.7.1.73
   H(+) + IMP(2-) + ADP <-> ATP + inosine  (intracellular)
   Genes: S0429 or MetaCyc_GSK_MONOMER

40. Inosine 5'-monophosphate phosphohydrolase (MNXR3873_i), EC 3.1.3.1, 3.1.3.31, 3.1.3.5
   inosine + phosphate <-> IMP(2-) + H2O  (intracellular)
   Genes: S0432 or S2502 or S2960 or S4677

41. IMP:NAD+ oxidoreductase (MNXR3100_i), EC 1.1.1.205
   H(+) + NADH(2-) + 5'-xanthylate(2-) <-> IMP(2-) + H2O + NAD(+)  (intracellular)
   Genes: S2726 or MetaCyc_GUAB_MONOMER

42. IMP:diphosphate phospho-D-ribosyltransferase (MNXR55640_i), EC 2.4.2.8
   hypoxanthine + 5-phosphoribosyl diphosphate <-> diphosphate(3-) + IMP(2-)  (intracellular)
   Genes: S0124 or MetaCyc_GPT_MONOMER or MetaCyc_HPT_MONOMER

43. Inosine 5'-triphosphate pyrophosphohydrolase (MNXR3904_i), EC 3.6.1.-, 3.6.1.19, 3.6.1.8
   H2O + ITP(3-) <-> H(+) + diphosphate(3-) + IMP(2-)  (intracellular)
   Genes: S2990 or S3149

44. IMP 1,2-hydrolase (decyclizing) (MNXR3099_i), EC 2.1.2.3, 3.5.4.10
   IMP(2-) + H2O <-> 5-formamido-1-(5-phospho-D-ribosyl)imidazole-4-carboxamide(2-)  (intracellular)
   Genes: S3657 or MetaCyc_PURH_MONOMER

45. 10-Formyltetrahydrofolate:5'-phosphoribosyl-5-amino-4-imidazolecarboxamide formyltransferase (MNXR588_i), EC 2.1.2.3
   10-formyltetrahydrofolate(2-) + 5-amino-1-(5-phospho-D-ribosyl)imidazole-4-carboxamide(2-) <-> 5-formamido-1-(5-phospho-D-ribosyl)imidazole-4-carboxamide(2-) + (6S)-5,6,7,8-tetrahydrofolate  (intracellular)
   Genes: S3657 or S1925 or S2693 or MetaCyc_PURH_MONOMER

46. 5-formaminoimidazole-4-carboxamide-1-beta-D-ribofuranosyl 5'-monophosphate synthetase (MNXR589_i), EC 6.3.4.-
   ATP + 5-amino-1-(5-phospho-D-ribosyl)imidazole-4-carboxamide(2-) + formate <-> 5-formamido-1-(5-phospho-D-ribosyl)imidazole-4-carboxamide(2-) + ADP + phosphate  (intracellular)
   Genes: S3657

47. 10-Formyltetrahydrofolate:5'-phosphoribosylglycinamide formyltransferase (MNXR2551_i), EC 2.1.2.2
   H(+) + N(2)-formyl-N(1)-(5-phospho-D-ribosyl)glycinamide(2-) + (6S)-5,6,7,8-tetrahydrofolate <-> 10-formyltetrahydrofolate(2-) + N(1)-(5-phospho-D-ribosyl)glycinamide(1-)  (intracellular)
   Genes: S1925 or S2693 or S3657 or MetaCyc_PURT_MONOMER or MetaCyc_PURN_MONOMER

48. 5-Phospho-D-ribosylamine:glycine ligase (ADP-forming) (MNXR4421_i), EC 6.3.4.13
   H(+) + N(1)-(5-phospho-D-ribosyl)glycinamide(1-) + ADP + phosphate <-> glycine + ATP + 5-phosphonato-D-ribosylaminium(1-)  (intracellular)
   Genes: S3658 or MetaCyc_PURD_MONOMER

49. 5'-Inosinate phosphoribohydrolase (MNXR56494_i), EC 3.2.2.12
   hypoxanthine + D-ribose 5-phosphate <-> IMP(2-) + H2O  (intracellular)
   Genes: S0124

50. AMP:diphosphate phospho-D-ribosyltransferase (MNXR54984_i), EC 2.4.2.7, 2.4.2.8
   adenine + 5-phosphoribosyl diphosphate <-> diphosphate(3-) + AMP  (intracellular)
   Genes: S0421 or MetaCyc_APT_MONOMER

51. Xanthosine-5'-phosphate:ammonia ligase (AMP-forming) (MNXR2788_i), EC 6.3.4.1, 6.3.5.2
   2 H(+) + diphosphate(3-) + GMP(3-) + AMP <-> NH4(+) + 5'-xanthylate(2-) + ATP  (intracellular)
   Genes: S2725 or MetaCyc_GUAA_MONOMER

52. Adenine aminohydrolase (MNXR473_i), EC 3.5.4.2
   H(+) + adenine + H2O <-> NH4(+) + hypoxanthine  (intracellular)
   Genes: S3972 or MetaCyc_YICP_MONOMER

53. inosine:phosphate alpha-D-ribosyltransferase (MNXR4526_i), EC 2.4.2.1, 2.4.2.15, 2.4.2.44
   hypoxanthine + alpha-D-ribose 1-phosphate(2-) <-> inosine + phosphate  (intracellular)
   Genes: S4687 or MetaCyc_DEOD_MONOMER

54. Inosine ribohydrolase (MNXR56144_i), EC 3.2.2.1, 3.2.2.2, 3.2.2.8
   H2O + inosine <-> hypoxanthine + beta-D-ribose  (intracellular)
   Genes: S2376

55. Guanosine ribohydrolase (MNXR56161_i), EC 3.2.2.1, 3.2.2.2, 3.2.2.8
   H2O + guanosine <-> guanine + beta-D-ribose  (intracellular)
   Genes: S2376

56. Adenosine ribohydrolase (MNXR56080_i), EC 3.2.2.1, 3.2.2.7, 3.2.2.8
   H2O + adenosine <-> adenine + beta-D-ribose  (intracellular)
   Genes: S2376 or S4687

57. AMP phosphoribohydrolase (MNXR55044_i), EC 3.2.2.4
   adenine + D-ribose 5-phosphate <-> AMP + H2O  (intracellular)
   Genes: S2160 or MetaCyc_AMN_MONOMER

58. Adenosine:phosphate alpha-D-ribosyltransferase (MNXR4522_i), EC 2.4.2.1, 2.4.2.28
   adenosine + phosphate <-> adenine + alpha-D-ribose 1-phosphate(2-)  (intracellular)
   Genes: S4687 or S2376 or MetaCyc_DEOD_MONOMER

59. Deoxyadenosine:orthophosphate ribosyltransferase (MNXR4523_i), EC 2.4.2.1, 2.4.2.4
   adenine + 2-deoxy-alpha-D-ribose 1-phosphate(2-) <-> 2'-deoxyadenosine + phosphate  (intracellular)
   Genes: S4687 or MetaCyc_DEOD_MONOMER

60. ATP:deoxyadenosine 5'-phosphotransferase (MNXR1405_i), EC 2.7.1.74, 2.7.1.76
   H(+) + dAMP + ADP <-> ATP + 2'-deoxyadenosine  (intracellular)
   Genes: S0432 or S2502 or S2960 or S4677

61. D-Ribose 1,5-phosphomutase (MNXR55844_i), EC 5.4.2.2, 5.4.2.7
   alpha-D-ribose 1-phosphate(2-) <-> D-ribose 5-phosphate  (intracellular)
   Genes: S4686 or S0616 or MetaCyc_DEOB_MONOMER

62. ATP:D-ribose-5-phosphate diphosphotransferase (MNXR55861_i), EC 2.7.6.1
   H(+) + AMP + 5-phosphoribosyl diphosphate <-> ATP + D-ribose 5-phosphate  (intracellular)
   Genes: S1294 or MetaCyc_PRSA_MONOMER

63. ADP-ribose ribophosphohydrolase (MNXR54983_i), EC 3.6.1.-, 3.6.1.13, 3.6.1.21, 3.6.1.53
   H2O + ADP-D-ribose <-> 2 H(+) + AMP + D-ribose 5-phosphate  (intracellular)
   Genes: S3279 or S4347

64. Xanthosine:orthophosphate ribosyltransferase (MNXR4528_i), EC 2.4.2.-, 2.4.2.1
   9H-xanthine + alpha-D-ribose 1-phosphate(2-) <-> xanthosine + phosphate  (intracellular)
   Genes: S4687 or MetaCyc_DEOD_MONOMER

65. Xanthosine 5'-phosphate phosphohydrolase (MNXR3872_i), EC 3.1.3.5
   H2O + 5'-xanthylate(2-) <-> xanthosine + phosphate  (intracellular)
   Genes: S0432 or S2502 or S2960 or S4677

66. guanosine:phosphate alpha-D-ribosyltransferase (MNXR4524_i), EC 2.4.2.1, 2.4.2.15
   guanine + alpha-D-ribose 1-phosphate(2-) <-> guanosine + phosphate  (intracellular)
   Genes: S4687 or MetaCyc_DEOD_MONOMER

67. Guanosine 5'-monophosphate phosphohydrolase (MNXR3882_i), EC 3.1.3.1, 3.1.3.2, 3.1.3.25, 3.1.3.31, 3.1.3.5, 3.1.3.6, 3.6.1.11
   guanosine + phosphate <-> GMP(3-) + H2O  (intracellular)
   Genes: S0432 or S2502 or S2960 or S4677

68. ATP:guanosine 5'-phosphotransferase (MNXR2817_i), EC 2.7.1.73
   H(+) + GMP(3-) + ADP <-> ATP + guanosine  (intracellular)
   Genes: S0429 or MetaCyc_GSK_MONOMER

69. GMP:diphosphate 5-phospho-alpha-D-ribosyltransferase (MNXR55611_i), EC 2.4.2.22, 2.4.2.7, 2.4.2.8
   guanine + 5-phosphoribosyl diphosphate <-> diphosphate(3-) + GMP(3-)  (intracellular)
   Genes: S0124 or S0307 or S0421 or MetaCyc_GPT_MONOMER or MetaCyc_HPT_MONOMER

70. GTP diphosphohydrolase (diphosphate-forming) (MNXR3897_i), EC 3.5.4.25, 3.6.1.19, 3.6.1.55, 3.6.1.8, 3.6.1.9
   H2O + GTP <-> H(+) + diphosphate(3-) + GMP(3-)  (intracellular)
   Genes: S2990 or S3149

71. XMP:pyrophosphate phosphoribosyltransferase (MNXR56050_i), EC 2.4.2.22, 2.4.2.8
   9H-xanthine + 5-phosphoribosyl diphosphate <-> diphosphate(3-) + 5'-xanthylate(2-)  (intracellular)
   Genes: S0124 or S0307 or MetaCyc_GPT_MONOMER

72. Deoxyguanosine 5'-triphosphate:DNA deoxynucleotidyltransferase (DNA-directed) (MNXR14583_i), EC 2.7.7.7
   diphosphate(3-) + DNA <-> dGTP(3-) + DNA  (intracellular)
   Genes: S0177 or S0209 or S0422 or S0663 or S1183 or S1918 or S3813 or S4008 or S4491 or S4675

73. ATP:dGDP phosphotransferase (MNXR55762_i), EC 2.7.4.6
   H(+) + ATP + dGDP <-> dGTP(3-) + ADP  (intracellular)
   Genes: S2736 or S1838 or S1930 or MetaCyc_NDK_MONOMER

74. 2'-Deoxyguanosine 5'-triphosphate:oxydized-thioredoxin 2'-oxidoreductase (MNXR4647_i), EC 1.17.4.2
   thioredoxin + GTP <-> thioredoxin disulfide + H2O + dGTP(3-)  (intracellular)
   Genes: S4514

75. dGTP:pyruvate 2-O-phosphotransferase (MNXR59293_i), EC 2.7.1.40
   pyruvate + dGTP(3-) <-> H(+) + dGDP + phosphoenolpyruvate  (intracellular)
   Genes: S1838 or S1930 or S2736

76. ATP:sulfate adenylyltransferase (MNXR4764_i), EC 2.7.7.4
   H(+) + ATP + sulfate <-> diphosphate(3-) + adenosine 5'-phosphosulfate  (intracellular)
   Genes: S2967 or S2968 or MetaCyc_CYSD_MONOMER or MetaCyc_CYSN_MONOMER

77. ATP:adenylylsulfate 3'-phosphotransferase (MNXR513_i), EC 2.7.1.25
   H(+) + 3'-phosphoadenosine-5'-phosphosulfate + ADP <-> adenosine 5'-phosphosulfate + ATP  (intracellular)
   Genes: S2966 or S4537 or MetaCyc_CYSC_MONOMER

78. XTP pyrophosphohydrolase (MNXR3896_i), EC 3.6.1.-, 3.6.1.19
   H(+) + diphosphate(3-) + 5'-xanthylate(2-) <-> XTP(3-) + H2O  (intracellular)
   Genes: S3149

79. ATP diphosphohydrolase (diphosphate-forming) (MNXR3901_i), EC 3.6.1.8, 6.5.1.1, 6.5.1.3
   H2O + ATP <-> H(+) + diphosphate(3-) + AMP  (intracellular)
   Genes: S2990

80. 2'-Deoxyinosine-5'-triphosphate pyrophosphohydrolase (MNXR55792_i), EC 3.6.1.-, 3.6.1.19
   dITP + H2O <-> H(+) + diphosphate(3-) + dIMP  (intracellular)
   Genes: S3149

81. GTP diphosphate-lyase (cyclizing; 3',5'-cyclic-GMP-forming) (MNXR2843_i), EC 4.6.1.1, 4.6.1.2
   diphosphate(3-) + 3',5'-cyclic GMP(1-) <-> GTP  (intracellular)
   Genes: S3878

82. 1-(5'-Phosphoribosyl)-5-amino-4-imidazolecarboxamide:pyrophosphate phosphoribosyltransferase (MNXR54985_i), EC 2.4.2.7
   5-phosphoribosyl diphosphate + 5-amino-4-imidazolecarboxyamide <-> diphosphate(3-) + 5-amino-1-(5-phospho-D-ribosyl)imidazole-4-carboxamide(2-)  (intracellular)
   Genes: S0421

83. 1-(5'-Phosphoribosyl)-5-amino-4-(N-succinocarboxamide)-imidazole AMP-lyase (MNXR515_i), EC 4.3.2.2
   (2S)-2-[5-amino-1-(5-O-phosphonato-beta-D-ribosyl)imidazole-4-carboxamido]succinate <-> 5-amino-1-(5-phospho-D-ribosyl)imidazole-4-carboxamide(2-) + fumarate(2-)  (intracellular)
   Genes: S1233 or MetaCyc_PURB_MONOMER

84. hypoxanthine:NAD+ oxidoreductase (MNXR3054_i), EC 1.1.1.204, 1.17.1.4
   H2O + hypoxanthine + NAD(+) <-> H(+) + NADH(2-) + 9H-xanthine  (intracellular)
   Genes: S3068 or S3069 or S3070

85. xanthine:NAD+ oxidoreductase (MNXR5348_i), EC 1.1.1.204, 1.17.1.4
   H(+) + NADH(2-) + 7,9-dihydro-1H-purine-2,6,8(3H)-trione <-> 9H-xanthine + H2O + NAD(+)  (intracellular)
   Genes: S3068 or S3069 or S3070

86. Hypoxanthine:oxygen oxidoreductase (MNXR5351_i), EC 1.17.1.4, 1.17.3.2, 1.2.3.11
   H2O + hypoxanthine + dioxygen <-> 9H-xanthine + hydrogen peroxide  (intracellular)
   Genes: S3068 or S3069 or S3070

87. Xanthine:oxygen oxidoreductase (MNXR5352_i), EC 1.17.3.2
   hydrogen peroxide + 7,9-dihydro-1H-purine-2,6,8(3H)-trione <-> 9H-xanthine + H2O + dioxygen  (intracellular)
   Genes: S3068 or S3069 or S3070

88. ATP:GDP phosphotransferase (MNXR55757_i), EC 2.7.4.6, 2.7.4.8
   H(+) + GTP + ADP <-> ATP + GDP(2-)  (intracellular)
   Genes: S2736 or S1838 or S1930 or MetaCyc_NDK_MONOMER

89. 1-(5-Phosphoribosyl)-5-amino-4-carboxyimidazole:L-aspartate ligase (ADP-forming) (MNXR4425_i), EC 6.3.2.6
   H(+) + (2S)-2-[5-amino-1-(5-O-phosphonato-beta-D-ribosyl)imidazole-4-carboxamido]succinate + ADP + phosphate <-> ATP + L-aspartate(1-) + 5-amino-1-(5-phosphonato-D-ribosyl)imidazole-4-carboxylate  (intracellular)
   Genes: S2669 or MetaCyc_PURC_MONOMER

90. 5-carboxyamino-1-(5-phospho-D-ribosyl)imidazole carboxymutase (MNXR591_i), EC 5.4.99.18
   5-amino-1-(5-phosphonato-D-ribosyl)imidazole-4-carboxylate <-> 5-carboxylatoamino-1-(5-O-phosphonato-D-ribosyl)imidazole(3-)  (intracellular)
   Genes: S0462 or MetaCyc_PURE_MONOMER

91. ATP:ADP phosphatransferase (MNXR883_i), EC 2.4.2.12, 2.7.4.6, 3.6.4.10
   ATP + ADP <-> ATP + ADP  (intracellular)
   Genes: S2736 or S1838 or S1930

92. ATP:AMP phosphotransferase (MNXR479_i), EC 2.7.4.3
   AMP + ATP <-> 2 ADP  (intracellular)
   Genes: S0426 or MetaCyc_ADK_MONOMER

93. ATP:IDP phosphotransferase (MNXR55766_i), EC 2.7.4.6
   H(+) + ATP + IDP <-> ITP(3-) + ADP  (intracellular)
   Genes: S2736

94. 5-hydroxyisourate amidohydrolase (MNXR8375_i), EC 3.5.2.17
   H(+) + 5-hydroxy-2-oxo-4-ureido-2,5-dihydro-1H-imidazole-5-carboxylate <-> 5-hydroxyisouric acid + H2O  (intracellular)
   Genes: S2114

95. guanosine 3'-diphosphate 5'-triphosphate 5'-phosphohydrolase (MNXR55609_i), EC 3.6.1.11, 3.6.1.40
   2 H(+) + guanosine 3',5'-bis(diphosphate) + phosphate <-> H(+) + guanosine 3'-diphosphate 5'-triphosphate + H2O  (intracellular)
   Genes: S2695 or S3907 or MetaCyc_GPPA_MONOMER

96. ATP:GTP 3'-diphosphotransferase (MNXR55610_i), EC 2.7.6.5
   H(+) + AMP + guanosine 3'-diphosphate 5'-triphosphate <-> ATP + GTP  (intracellular)
   Genes: S2991 or MetaCyc_SPOT_MONOMER or MetaCyc_RELA_MONOMER

97. P1,P4-bis(5'-adenosyl)-tetraphosphate nucleotidebisphosphohydrolase (MNXR734_i), EC 3.6.1.41
   2 H(+) + 2 ADP <-> P(1),P(4)-bis(5'-adenosyl) tetraphosphate(4-) + H2O  (intracellular)
   Genes: S0048 or MetaCyc_APAH_MONOMER or MetaCyc_APHA_MONOMER

98. 2',3'-Cyclic GMP 3'-nucleotidohydrolase (MNXR37_i), EC 3.1.4.16
   H2O + 2',3'-cyclic GMP <-> H(+) + 3'-GMP  (intracellular)
   Genes: S4538

99. 2',3'-Cyclic AMP 3'-nucleotidohydrolase (MNXR36_i), EC 3.1.4.16
   H2O + 2',3'-cyclic AMP <-> H(+) + 3'-AMP  (intracellular)
   Genes: S4538

100. ATP phosphohydrolase (MNXR892_i), EC 3.6.3.6
   H2O + ATP <-> H(+) + ADP + phosphate  (intracellular)
   Genes: S2990 or MetaCyc_HELD_MONOMER or MetaCyc_RECB_MONOMER or MetaCyc_RECC_MONOMER or MetaCyc_RECD_MONOMER or MetaCyc_RECG_MONOMER or MetaCyc_S2721_MONOMER or MetaCyc_DBPA_MONOMER

101. ATP:dIDP phosphotransferase (MNXR55758_i), EC 2.7.4.6
   dIDP + ATP <-> dITP + ADP  (intracellular)
   Genes: S2736

102. ATP:adenosine 5'-phosphotransferase (MNXR486_i), EC 2.7.1.20, 2.7.1.74
   H(+) + AMP + ADP <-> adenosine + ATP  (intracellular)
   Genes: S0432 or S2502 or S2960 or S4677

103. Adenosine 5'-monophosphate phosphohydrolase (MNXR3880_i), EC 3.1.3.1, 3.1.3.2, 3.1.3.31, 3.1.3.5, 3.1.3.6, 3.6.1.11, 3.6.1.5, 3.6.1.9
   adenosine + phosphate <-> AMP + H2O  (intracellular)
   Genes: S0432 or S2502 or S2960 or S4677

Genes: S1838, S1930, S2736, S1646, MetaCyc_PYKA_MONOMER, MetaCyc_PYKF_MONOMER, S1294, MetaCyc_PRSA_MONOMER, S4686, S0616, MetaCyc_DEOB_MONOMER, S2449, S2450, S2889, S2890, MetaCyc_NRDF_MONOMER, MetaCyc_NRDE_MONOMER, MetaCyc_NRDB_MONOMER, MetaCyc_NRDA_MONOMER, S0457, S0458, S2523, MetaCyc_PURF_MONOMER, S3658, MetaCyc_PURD_MONOMER, S1925, S2693, S3657, MetaCyc_PURT_MONOMER, MetaCyc_PURN_MONOMER, S2692, MetaCyc_PURM_MONOMER, MetaCyc_PURH_MONOMER, S1233, MetaCyc_PURB_MONOMER, S2669, MetaCyc_PURC_MONOMER, S3422, S3878, MetaCyc_CYAA_MONOMER, S3674, S3675, S4080, S4435, S4514, S0177, S0209, S0422, S0663, S1183, S1918, S3813, S4008, S4491, S4675, MetaCyc_NDK_MONOMER, S0426, MetaCyc_ADK_MONOMER, S4600, MetaCyc_PURA_MONOMER, S0432, S2502, S2960, S4677, S0421, MetaCyc_APT_MONOMER, S1780, MetaCyc_ADD_MONOMER, S4687, MetaCyc_DEOD_MONOMER, S2160, MetaCyc_AMN_MONOMER, S0429, MetaCyc_GSK_MONOMER, S3972, MetaCyc_YICP_MONOMER, S0103, MetaCyc_GUAC_MONOMER, S2726, MetaCyc_GUAB_MONOMER, S2725, MetaCyc_GUAA_MONOMER, MetaCyc_HISH_MONOMER, S0124, MetaCyc_GPT_MONOMER, MetaCyc_HPT_MONOMER, S2376, S0307, S4081, MetaCyc_GMK_MONOMER, S0451, S2114, S4079, MetaCyc_SPOT_MONOMER, S2695, S3907, MetaCyc_GPPA_MONOMER, S2991, MetaCyc_RELA_MONOMER, S0048, MetaCyc_APAH_MONOMER, MetaCyc_APHA_MONOMER, S2967, S2968, MetaCyc_CYSD_MONOMER, MetaCyc_CYSN_MONOMER, S2966, S4537, MetaCyc_CYSC_MONOMER, S3068, S3069, S3070, S2776, MetaCyc_PURL_MONOMER, S2990, S3149, S4538, S0155, S2015, MetaCyc_DGT_MONOMER, MetaCyc_MUTT_MONOMER, MetaCyc_HELD_MONOMER, MetaCyc_RECB_MONOMER, MetaCyc_RECC_MONOMER, MetaCyc_RECD_MONOMER, MetaCyc_RECG_MONOMER, MetaCyc_S2721_MONOMER, MetaCyc_DBPA_MONOMER, S3279, S4347, S0460, MetaCyc_ARCC_MONOMER, S0461, MetaCyc_PURK_MONOMER, S0462, MetaCyc_PURE_MONOMER